Cardiolipin Biosynthesis CL(14:0/i-20:0/a-21:0/i-21:0) (SMP0635146)

Organism: Rattus norvegicus
Category: Metabolite Pathway / Metabolic
Propagated by homology from SMP0204241

Summary:
Cardiolipin (CL) is an important component of the inner mitochondrial membrane where it constitutes about 20% of the total lipid composition. It is essential for the optimal function of numerous enzymes that are involved in mitochondrial energy metabolism (Wikipedia). Cardiolipin biosynthesis occurs mainly in the mitochondria, but there also exists an alternative synthesis route for CDP-diacylglycerol that takes place in the endoplasmic reticulum. This second route may supplement this pathway. All membrane-localized enzymes are coloured dark green in the image. First, dihydroxyacetone phosphate (or glycerone phosphate) from glycolysis is used by the cytosolic enzyme glycerol-3-phosphate dehydrogenase [NAD(+)] to synthesize sn-glycerol 3-phosphate. Second, the mitochondrial outer membrane enzyme glycerol-3-phosphate acyltransferase esterifies an acyl-group to the sn-1 position of sn-glycerol 3-phosphate to form 1-acyl-sn-glycerol 3-phosphate (lysophosphatidic acid or LPA). Third, the enzyme 1-acyl-sn-glycerol-3-phosphate acyltransferase converts LPA into phosphatidic acid (PA or 1,2-diacyl-sn-glycerol 3-phosphate) by esterifying an acyl-group to the sn-2 position of the glycerol backbone. PA is then transferred to the inner mitochondrial membrane to continue cardiolipin synthesis. Fourth, magnesium-dependent phosphatidate cytidylyltransferase catalyzes the conversion of PA into CDP-diacylglycerol. Fifth, CDP-diacylglycerol--glycerol-3-phosphate 3-phosphatidyltransferase synthesizes phosphatidylglycerophosphate (PGP). Sixth, phosphatidylglycerophosphatase and protein-tyrosine phosphatase dephosphorylates PGP to form phosphatidylglycerol (PG). Last, cardiolipin synthase catalyzes the synthesis of cardiolipin by transferring a phosphatidyl group from a second CDP-diacylglycerol to PG. It requires a divalent metal cation cofactor.

References:
PMID 15057822, PMID 22673903, PMID 15489334, PMID 15632090